Biosynthesis of cofactors - Chitinophaga pendula (part 1 of 2)
KEGG pathway chf01240
Organism: Chitinophaga pendula (Prokaryotes > Bacteria > Bacteroidota > Chitinophaga)
Derived from the reference map by orthology, which does not show that the pathway is active here.
Only part of this genome's gene assignments is listed here.
Class: Pathway map

[Heme biosynthesis, plants and bacteria, glutamate => heme (module M00121, complete in this genome)]
Step 1: L-Glutamate => L-Glutamyl-tRNA(Glu). tRNA(Glu) + L-Glutamate + ATP <=> L-Glutamyl-tRNA(Glu) + Diphosphate + AMP (R05578, EC 6.1.1.17). Catalysed by glutamyl-tRNA synthetase: gltX (KTO58_26380).
Step 2: L-Glutamyl-tRNA(Glu) => (S)-4-Amino-5-oxopentanoate. L-Glutamyl-tRNA(Glu) + NADPH + H+ <=> (S)-4-Amino-5-oxopentanoate + tRNA(Glu) + NADP+ (R04109, EC 1.2.1.70). Catalysed by glutamyl-tRNA reductase: hemA (KTO58_02455).
Step 3: (S)-4-Amino-5-oxopentanoate => 5-Aminolevulinate. 5-Aminolevulinate <=> (S)-4-Amino-5-oxopentanoate (R02272, EC 5.4.3.8). Catalysed by glutamate-1-semialdehyde 2,1-aminomutase: hemL (KTO58_02425).
Step 4: 5-Aminolevulinate => Porphobilinogen. 2 5-Aminolevulinate <=> Porphobilinogen + 2 H2O (R00036, EC 4.2.1.24). Catalysed by porphobilinogen synthase: hemB (KTO58_02430).
Step 5: Porphobilinogen => Hydroxymethylbilane. 4 Porphobilinogen + H2O <=> Hydroxymethylbilane + 4 Ammonia (R00084, EC 2.5.1.61). Catalysed by hydroxymethylbilane synthase: hemC (KTO58_02450).
Step 6: Hydroxymethylbilane => Uroporphyrinogen III. Hydroxymethylbilane <=> Uroporphyrinogen III + H2O (R03165, EC 4.2.1.75). Catalysed by uroporphyrinogen-III synthase: KTO58_25415.
Step 7: Uroporphyrinogen III => Coproporphyrinogen III. Uroporphyrinogen III <=> Coproporphyrinogen III + 4 CO2 (R03197, EC 4.1.1.37). Catalysed by uroporphyrinogen decarboxylase: hemE (KTO58_02440).
Step 8: Coproporphyrinogen III => Protoporphyrinogen IX. Coproporphyrinogen III + Oxygen <=> Protoporphyrinogen IX + 2 CO2 + 2 H2O (R03220, EC 1.3.3.3). Catalysed by coproporphyrinogen III oxidase: hemF (KTO58_02435).
Step 9: Protoporphyrinogen IX => Protoporphyrin. Protoporphyrinogen IX + 3 Oxygen <=> Protoporphyrin + 3 Hydrogen peroxide (R03222, EC 1.3.3.4). Catalysed by protoporphyrinogen/coproporphyrinogen III oxidase: hemG (KTO58_02465).
Step 10: Protoporphyrin => Heme. Protoporphyrin + Fe2+ <=> Heme + 2 H+ (R00310, EC 4.98.1.1). Catalysed by protoporphyrin/coproporphyrin ferrochelatase: hemH (KTO58_02460).

[Tetrahydrofolate biosynthesis, GTP => THF (module M00126, complete in this genome)]
Step 1: GTP => Formamidopyrimidine nucleoside triphosphate. GTP + H2O <=> Formamidopyrimidine nucleoside triphosphate (R00428, EC 3.5.4.16). Catalysed by GTP cyclohydrolase IA: folE (KTO58_00280).
Step 2: Formamidopyrimidine nucleoside triphosphate => 2,5-Diaminopyrimidine nucleoside triphosphate. Formamidopyrimidine nucleoside triphosphate + H2O <=> 2,5-Diaminopyrimidine nucleoside triphosphate + Formate (R05046, EC 3.5.4.16). Catalysed by GTP cyclohydrolase IA: folE.
Step 3: 2,5-Diaminopyrimidine nucleoside triphosphate <=> 2,5-Diamino-6-(5'-triphosphoryl-3',4'-trihydroxy-2'-oxopentyl)-amino-4-oxopyrimidine (R05048, EC 3.5.4.16). Catalysed by GTP cyclohydrolase IA: folE.
Step 4: 2,5-Diamino-6-(5'-triphosphoryl-3',4'-trihydroxy-2'-oxopentyl)-amino-4-oxopyrimidine => 7,8-Dihydroneopterin 3'-triphosphate. 7,8-Dihydroneopterin 3'-triphosphate + H2O <=> 2,5-Diamino-6-(5'-triphosphoryl-3',4'-trihydroxy-2'-oxopentyl)-amino-4-oxopyrimidine (R04639, EC 3.5.4.16). Catalysed by GTP cyclohydrolase IA: folE.
Step 5: 7,8-Dihydroneopterin 3'-triphosphate => Dihydroneopterin phosphate. Reaction R04638.
Step 6: Dihydroneopterin phosphate => 7,8-Dihydroneopterin. Reaction R04621.
  Alternative to steps 5-6: 7,8-Dihydroneopterin 3'-triphosphate => 7,8-Dihydroneopterin. 7,8-Dihydroneopterin 3'-triphosphate + 3 H2O <=> 7,8-Dihydroneopterin + 3 Orthophosphate (R04620, EC 3.1.3.1). Catalysed by alkaline phosphatase: KTO58_14040; alkaline phosphatase D: KTO58_02140, KTO58_06220.
Step 7: 7,8-Dihydroneopterin => 6-(Hydroxymethyl)-7,8-dihydropterin. 7,8-Dihydroneopterin <=> Glycolaldehyde + 6-(Hydroxymethyl)-7,8-dihydropterin (R03504, EC 4.1.2.25). Catalysed by dihydroneopterin aldolase / 2-amino-4-hydroxy-6-hydroxymethyldihydropteridine diphosphokinase: folK (KTO58_14365).
Step 8: 6-(Hydroxymethyl)-7,8-dihydropterin => 6-Hydroxymethyl-7,8-dihydropterin diphosphate. ATP + 6-(Hydroxymethyl)-7,8-dihydropterin <=> AMP + 6-Hydroxymethyl-7,8-dihydropterin diphosphate (R03503, EC 2.7.6.3). Catalysed by 2-amino-4-hydroxy-6-hydroxymethyldihydropteridine diphosphokinase: folK.
Step 9: From the product of step 7: 6-(Hydroxymethyl)-7,8-dihydropterin => Dihydropteroate. 6-(Hydroxymethyl)-7,8-dihydropterin + 4-Aminobenzoate <=> Dihydropteroate + H2O (R03066, EC 2.5.1.15). Catalysed by dihydropteroate synthase: folP (KTO58_10255).
Step 10: From the product of step 8: 6-Hydroxymethyl-7,8-dihydropterin diphosphate => Dihydropteroate. 6-Hydroxymethyl-7,8-dihydropterin diphosphate + 4-Aminobenzoate <=> Diphosphate + Dihydropteroate (R03067, EC 2.5.1.15). Catalysed by dihydropteroate synthase: folP.
Step 11: Dihydropteroate => Dihydrofolate. ATP + Dihydropteroate + L-Glutamate <=> ADP + Orthophosphate + Dihydrofolate (R02237, EC 6.3.2.12, 6.3.2.17). Catalysed by dihydrofolate synthase / folylpolyglutamate synthase: KTO58_06375.
Step 12: Dihydrofolate <=> Tetrahydrofolate. Tetrahydrofolate + NAD+ <=> Dihydrofolate + NADH + H+ (R00936, EC 1.5.1.3). Catalysed by dihydrofolate reductase: KTO58_16190. Alternatively: Tetrahydrofolate + NADP+ <=> Dihydrofolate + NADPH + H+ (R00939, EC 1.5.1.3). Catalysed by dihydrofolate reductase: KTO58_16190.

[Pyrimidine ribonucleotide biosynthesis, UMP => UDP/UTP,CDP/CTP (module M00052, complete in this genome)]
Step 1: UMP <=> UDP. ATP + UMP <=> ADP + UDP (R00158, EC 2.7.4.22). Catalysed by uridylate kinase: pyrH (KTO58_23100).
Step 2: UDP <=> UTP. ATP + UDP <=> ADP + UTP (R00156, EC 2.7.4.6). Catalysed by nucleoside-diphosphate kinase: KTO58_10280.
Step 3: UTP => CTP. ATP + UTP + Ammonia <=> ADP + Orthophosphate + CTP (R00571, EC 6.3.4.2). Catalysed by CTP synthase: KTO58_01590. Alternatively: ATP + UTP + L-Glutamine + H2O <=> ADP + Orthophosphate + CTP + L-Glutamate (R00573, EC 6.3.4.2). Catalysed by CTP synthase: KTO58_01590.
Step 4: CTP <=> CDP. ATP + CDP <=> ADP + CTP (R00570, EC 2.7.4.6). Catalysed by nucleoside-diphosphate kinase: KTO58_10280.

[NAD biosynthesis, aspartate => quinolinate => NAD (module M00115, complete in this genome)]
Step 1: L-Aspartate => Iminoaspartate. L-Aspartate + Oxygen <=> Iminoaspartate + Hydrogen peroxide (R00481, EC 1.4.3.16). Catalysed by L-aspartate oxidase: nadB (KTO58_22715).
Step 2: Iminoaspartate => Quinolinate. Quinolinate + 2 H2O + Orthophosphate <=> Iminoaspartate + Glycerone phosphate (R04292, EC 2.5.1.72). Catalysed by quinolinate synthase: nadA (KTO58_23950).
Step 3: Quinolinate => Nicotinate D-ribonucleotide. Nicotinate D-ribonucleotide + Diphosphate + CO2 <=> Quinolinate + 5-Phospho-alpha-D-ribose 1-diphosphate (R03348, EC 2.4.2.19). Catalysed by nicotinate-nucleotide pyrophosphorylase (carboxylating): nadC (KTO58_25475).
Step 4: Nicotinate D-ribonucleotide => Deamino-NAD+. ATP + Nicotinate D-ribonucleotide <=> Diphosphate + Deamino-NAD+ (R03005, EC 2.7.7.18). Catalysed by nicotinate-nucleotide adenylyltransferase: KTO58_23705.
Step 5: Deamino-NAD+ => NAD+. ATP + Deamino-NAD+ + L-Glutamine + H2O <=> AMP + Diphosphate + NAD+ + L-Glutamate (R00257, EC 6.3.5.1). Catalysed by NAD+ synthase (glutamine-hydrolysing): KTO58_26230, KTO58_28080.

[Pantothenate biosynthesis, valine/L-aspartate => pantothenate (module M00119, complete in this genome)]
Step 1: L-Valine <=> 3-Methyl-2-oxobutanoic acid. L-Valine + 2-Oxoglutarate <=> 3-Methyl-2-oxobutanoic acid + L-Glutamate (R01214, EC 2.6.1.42). Catalysed by branched-chain amino acid aminotransferase: KTO58_17435, KTO58_18730.
Step 2: 3-Methyl-2-oxobutanoic acid => 2-Dehydropantoate. 5,10-Methylenetetrahydrofolate + 3-Methyl-2-oxobutanoic acid + H2O <=> Tetrahydrofolate + 2-Dehydropantoate (R01226, EC 2.1.2.11). Catalysed by 3-methyl-2-oxobutanoate hydroxymethyltransferase: panB (KTO58_08435).
Step 3: 2-Dehydropantoate => (R)-Pantoate. (R)-Pantoate + NADP+ <=> 2-Dehydropantoate + NADPH + H+ (R02472, EC 1.1.1.169). Catalysed by 2-dehydropantoate 2-reductase: KTO58_06735.
Step 4: New starting compound: L-Aspartate => beta-Alanine. L-Aspartate <=> beta-Alanine + CO2 (R00489, EC 4.1.1.11). Catalysed by aspartate 1-decarboxylase: KTO58_08455.
Step 5: (R)-Pantoate + beta-Alanine => Pantothenate. ATP + (R)-Pantoate + beta-Alanine <=> AMP + Diphosphate + Pantothenate (R02473, EC 6.3.2.1). Catalysed by pantoate--beta-alanine ligase: panC (KTO58_08460).

[Coenzyme A biosynthesis, pantothenate => CoA (module M00120, complete in this genome)]
Step 1: Pantothenate => D-4'-Phosphopantothenate. ATP + Pantothenate <=> ADP + D-4'-Phosphopantothenate (R03018, EC 2.7.1.33). Catalysed by type I pantothenate kinase: coaA (KTO58_16050).
Step 2: D-4'-Phosphopantothenate => (R)-4'-Phosphopantothenoyl-L-cysteine. CTP + D-4'-Phosphopantothenate + L-Cysteine <=> CMP + Diphosphate + (R)-4'-Phosphopantothenoyl-L-cysteine (R04231, EC 6.3.2.5). Catalysed by phosphopantothenoylcysteine decarboxylase / phosphopantothenate---cysteine ligase: coaBC (KTO58_00230).
Step 3: (R)-4'-Phosphopantothenoyl-L-cysteine => Pantetheine 4'-phosphate. (R)-4'-Phosphopantothenoyl-L-cysteine <=> Pantetheine 4'-phosphate + CO2 (R03269, EC 4.1.1.36). Catalysed by phosphopantothenoylcysteine decarboxylase / phosphopantothenate---cysteine ligase: coaBC.
Step 4: Pantetheine 4'-phosphate => Dephospho-CoA. ATP + Pantetheine 4'-phosphate <=> Diphosphate + Dephospho-CoA (R03035, EC 2.7.7.3). Catalysed by pantetheine-phosphate adenylyltransferase: coaD (KTO58_04170).
Step 5: Dephospho-CoA => CoA. ATP + Dephospho-CoA <=> ADP + CoA (R00130, EC 2.7.1.24). Catalysed by dephospho-CoA kinase: coaE (KTO58_04025).

[Biotin biosynthesis, pimeloyl-ACP/CoA => biotin (module M00123, complete in this genome)]
Step 1: Pimeloyl-[acyl-carrier protein] => 8-Amino-7-oxononanoate. Pimeloyl-[acyl-carrier protein] + L-Alanine <=> 8-Amino-7-oxononanoate + Acyl-carrier protein + CO2 (R10124, EC 2.3.1.47). Catalysed by 8-amino-7-oxononanoate synthase: KTO58_05425.
Step 2: New starting compound: Pimeloyl-CoA => 8-Amino-7-oxononanoate. Pimeloyl-CoA + L-Alanine <=> 8-Amino-7-oxononanoate + CoA + CO2 (R03210, EC 2.3.1.47). Catalysed by 8-amino-7-oxononanoate synthase: KTO58_05425.
Step 3: 8-Amino-7-oxononanoate => 7,8-Diaminononanoate. S-Adenosyl-L-methionine + 8-Amino-7-oxononanoate <=> S-Adenosyl-4-methylthio-2-oxobutanoate + 7,8-Diaminononanoate (R03231, EC 2.6.1.62). Catalysed by adenosylmethionine---8-amino-7-oxononanoate aminotransferase: bioA (KTO58_08040).
Step 4: 7,8-Diaminononanoate => Dethiobiotin. ATP + 7,8-Diaminononanoate + CO2 <=> ADP + Orthophosphate + Dethiobiotin (R03182, EC 6.3.3.3). Catalysed by dethiobiotin synthetase: bioD (KTO58_08350).
Step 5: Dethiobiotin => Biotin. Dethiobiotin + Sulfur donor + 2 S-Adenosyl-L-methionine + 2 e- + 2 H+ <=> Biotin + 2 L-Methionine + 2 5'-Deoxyadenosine (R01078, EC 2.8.1.6). Catalysed by biotin synthase: bioB (KTO58_15870).

[Adenine ribonucleotide biosynthesis, IMP => ADP,ATP (module M00049, complete in this genome)]
Step 1: IMP => N6-(1,2-Dicarboxyethyl)-AMP. GTP + IMP + L-Aspartate <=> GDP + Orthophosphate + N6-(1,2-Dicarboxyethyl)-AMP (R01135, EC 6.3.4.4). Catalysed by adenylosuccinate synthase: KTO58_28465.
Step 2: N6-(1,2-Dicarboxyethyl)-AMP => AMP. N6-(1,2-Dicarboxyethyl)-AMP <=> Fumarate + AMP (R01083, EC 4.3.2.2). Catalysed by adenylosuccinate lyase: purB (KTO58_09810).
Step 3: AMP => ADP. ATP + AMP <=> 2 ADP (R00127, EC 2.7.4.3). Catalysed by adenylate kinase: KTO58_23395.
Step 4: ADP => ATP. ATP + NDP <=> ADP + Nucleoside triphosphate (R00331, EC 2.7.4.6). Catalysed by nucleoside-diphosphate kinase: KTO58_10280.

[Lipoic acid biosynthesis, plants and bacteria, octanoyl-ACP => dihydrolipoyl-E2/H (module M00881, complete in this genome)]
Step 1: Octanoyl-[acp] => [Lipoyl-carrier protein E2]-N6-octanoyl-L-lysine. Octanoyl-[acp] + Lipoyl-carrier protein E2 <=> [Lipoyl-carrier protein E2]-N6-octanoyl-L-lysine + Acyl-carrier protein (R12427, EC 2.3.1.181). Catalysed by lipoyl(octanoyl) transferase: lipB (KTO58_17475).
Step 2: [Lipoyl-carrier protein E2]-N6-octanoyl-L-lysine => Enzyme N6-(dihydrolipoyl)lysine. [Lipoyl-carrier protein E2]-N6-octanoyl-L-lysine + [Fe-S] cluster scaffold protein carrying a [4Fe-4S]2+ cluster + 2 S-Adenosyl-L-methionine + 2 Reduced [2Fe-2S] ferredoxin + 8 H+ <=> Enzyme N6-(dihydrolipoyl)lysine + [Fe-S] cluster scaffold protein + 2 Hydrogen sulfide + 4 Fe2+ + 2 L-Methionine + 2 5'-Deoxyadenosine + 2 Oxidized [2Fe-2S] ferredoxin (R12423, EC 2.8.1.8). Catalysed by lipoyl synthase: lipA (KTO58_17105).
Step 3: From the substrate of step 1: Octanoyl-[acp] => [Glycine cleavage system H]-N6-octanoyl-L-lysine. Octanoyl-[acp] + Glycine cleavage system H <=> [Glycine cleavage system H]-N6-octanoyl-L-lysine + Acyl-carrier protein (R12428, EC 2.3.1.181). Catalysed by lipoyl(octanoyl) transferase: lipB.
Step 4: [Glycine cleavage system H]-N6-octanoyl-L-lysine => Dihydrolipoylprotein. [Glycine cleavage system H]-N6-octanoyl-L-lysine + [Fe-S] cluster scaffold protein carrying a [4Fe-4S]2+ cluster + 2 S-Adenosyl-L-methionine + 2 Reduced [2Fe-2S] ferredoxin + 8 H+ <=> Dihydrolipoylprotein + [Fe-S] cluster scaffold protein + 2 Hydrogen sulfide + 4 Fe2+ + 2 L-Methionine + 2 5'-Deoxyadenosine + 2 Oxidized [2Fe-2S] ferredoxin (R12424, EC 2.8.1.8). Catalysed by lipoyl synthase: lipA.

[Riboflavin biosynthesis, plants and bacteria, GTP => riboflavin/FMN/FAD (module M00125, partly present)]
Step 1: GTP => 2,5-Diamino-6-(5-phospho-D-ribosylamino)pyrimidin-4(3H)-one. GTP + 4 H2O <=> Formate + 2,5-Diamino-6-(5-phospho-D-ribosylamino)pyrimidin-4(3H)-one + 2 Orthophosphate (R00425, EC 3.5.4.25). Catalysed by 3,4-dihydroxy 2-butanone 4-phosphate synthase / GTP cyclohydrolase II: KTO58_14750.
Step 2: 2,5-Diamino-6-(5-phospho-D-ribosylamino)pyrimidin-4(3H)-one => 5-Amino-6-(5'-phosphoribosylamino)uracil. 2,5-Diamino-6-(5-phospho-D-ribosylamino)pyrimidin-4(3H)-one + H2O <=> 5-Amino-6-(5'-phosphoribosylamino)uracil + Ammonia (R03459, EC 3.5.4.26). Catalysed by diaminohydroxyphosphoribosylaminopyrimidine deaminase / 5-amino-6-(5-phosphoribosylamino)uracil reductase: ribD (KTO58_02555).
Step 3: 5-Amino-6-(5'-phosphoribosylamino)uracil => 5-Amino-6-(5'-phospho-D-ribitylamino)uracil. 5-Amino-6-(5'-phospho-D-ribitylamino)uracil + NADP+ <=> 5-Amino-6-(5'-phosphoribosylamino)uracil + NADPH + H+ (R03458, EC 1.1.1.193). Catalysed by diaminohydroxyphosphoribosylaminopyrimidine deaminase / 5-amino-6-(5-phosphoribosylamino)uracil reductase: ribD.
Step 4: 5-Amino-6-(5'-phospho-D-ribitylamino)uracil => 5-Amino-6-(1-D-ribitylamino)uracil. Reaction R07280.
Step 5: New starting compound: D-Ribulose 5-phosphate => L-3,4-Dihydroxybutan-2-one 4-phosphate. D-Ribulose 5-phosphate <=> L-3,4-Dihydroxybutan-2-one 4-phosphate + Formate (R07281, EC 4.1.99.12). Catalysed by 3,4-dihydroxy 2-butanone 4-phosphate synthase / GTP cyclohydrolase II: KTO58_14750.
Step 6: 5-Amino-6-(1-D-ribitylamino)uracil + L-3,4-Dihydroxybutan-2-one 4-phosphate => 6,7-Dimethyl-8-(D-ribityl)lumazine. 5-Amino-6-(1-D-ribitylamino)uracil + L-3,4-Dihydroxybutan-2-one 4-phosphate <=> 6,7-Dimethyl-8-(D-ribityl)lumazine + 2 H2O + Orthophosphate (R04457, EC 2.5.1.78). Catalysed by 6,7-dimethyl-8-ribityllumazine synthase: ribH (KTO58_10150).
Step 7: 6,7-Dimethyl-8-(D-ribityl)lumazine => Riboflavin. 2 6,7-Dimethyl-8-(D-ribityl)lumazine <=> Riboflavin + 5-Amino-6-(1-D-ribitylamino)uracil (R00066, EC 2.5.1.9). Catalysed by riboflavin synthase: KTO58_18200.
Step 8: Riboflavin => FMN. ATP + Riboflavin <=> ADP + FMN (R00549, EC 2.7.1.26). Catalysed by riboflavin kinase / FMN adenylyltransferase: KTO58_02320.
Step 9: FMN => FAD. ATP + FMN <=> Diphosphate + FAD (R00161, EC 2.7.7.2). Catalysed by riboflavin kinase / FMN adenylyltransferase: KTO58_02320.

[Heme biosynthesis, bacteria, glutamyl-tRNA => coproporphyrin III => heme (module M00926, partly present)]
Step 1: L-Glutamyl-tRNA(Glu) => (S)-4-Amino-5-oxopentanoate. Reaction R04109 (hemA), as in step 2 of module M00121.
Step 2: (S)-4-Amino-5-oxopentanoate => 5-Aminolevulinate. Reaction R02272 (hemL), as in step 3 of module M00121.
Step 3: 5-Aminolevulinate => Porphobilinogen. Reaction R00036 (hemB), as in step 4 of module M00121.
Step 4: Porphobilinogen => Hydroxymethylbilane. Reaction R00084 (hemC), as in step 5 of module M00121.
Step 5: Hydroxymethylbilane => Uroporphyrinogen III. Reaction R03165 (KTO58_25415), as in step 6 of module M00121.
Step 6: Uroporphyrinogen III => Coproporphyrinogen III. Reaction R03197 (hemE), as in step 7 of module M00121.
Step 7: Coproporphyrinogen III => Coproporphyrin III. Coproporphyrinogen III + 3 Oxygen <=> Coproporphyrin III + 3 Hydrogen peroxide (R04178, EC 1.3.3.15). Catalysed by protoporphyrinogen/coproporphyrinogen III oxidase: hemG.
Step 8: Coproporphyrin III => Fe-coproporphyrin III. Fe-coproporphyrin III + 2 H+ <=> Coproporphyrin III + Fe2+ (R11329, EC 4.99.1.9). Catalysed by protoporphyrin/coproporphyrin ferrochelatase: hemH.
Step 9: Fe-coproporphyrin III => Heme. Reaction R11522.

[Cobalamin biosynthesis, cobyrinate a,c-diamide => cobalamin (module M00122, partly present)]
Step 1: Cob(II)yrinate a,c diamide => Adenosyl cobyrinate a,c diamide. 2 ATP + 2 Cob(II)yrinate a,c diamide + [Reduced NADPH---hemoprotein reductase] <=> 2 Triphosphate + 2 Adenosyl cobyrinate a,c diamide + [Oxidized NADPH---hemoprotein reductase] (R12184, EC 2.5.1.17). Catalysed by cob(I)alamin adenosyltransferase: KTO58_00755.
Step 2: Adenosyl cobyrinate a,c diamide => Adenosyl cobyrinate hexaamide. Reaction R05225.
Step 3: Adenosyl cobyrinate hexaamide => Adenosyl cobinamide. Reaction R07302.
Step 4: Adenosyl cobinamide => Adenosyl cobinamide phosphate. Adenosyl cobinamide + ATP <=> Adenosyl cobinamide phosphate + ADP (R05221, EC 2.7.1.156). Catalysed by adenosylcobinamide kinase / adenosylcobinamide-phosphate guanylyltransferase: cobU (KTO58_21960). Alternatively: Adenosyl cobinamide + GTP <=> Adenosyl cobinamide phosphate + GDP (R06558, EC 2.7.1.156). Catalysed by adenosylcobinamide kinase / adenosylcobinamide-phosphate guanylyltransferase: cobU.
Step 5: Adenosyl cobinamide phosphate => Adenosine-GDP-cobinamide. Adenosyl cobinamide phosphate + GTP <=> Adenosine-GDP-cobinamide + Diphosphate (R05222, EC 2.7.7.62). Catalysed by adenosylcobinamide kinase / adenosylcobinamide-phosphate guanylyltransferase: cobU.
Step 6: New starting compound: Dimethylbenzimidazole => N1-(5-Phospho-alpha-D-ribosyl)-5,6-dimethylbenzimidazole. Nicotinate D-ribonucleotide + Dimethylbenzimidazole <=> Nicotinate + N1-(5-Phospho-alpha-D-ribosyl)-5,6-dimethylbenzimidazole + H+ (R04148, EC 2.4.2.21). Catalysed by nicotinate-nucleotide--dimethylbenzimidazole phosphoribosyltransferase: cobT (KTO58_21965).
Step 7: N1-(5-Phospho-alpha-D-ribosyl)-5,6-dimethylbenzimidazole => alpha-Ribazole. N1-(5-Phospho-alpha-D-ribosyl)-5,6-dimethylbenzimidazole + H2O <=> alpha-Ribazole + Orthophosphate (R04594, EC 3.1.3.73). Catalysed by alpha-ribazole phosphatase: cobC (KTO58_21975).
Step 8: Adenosine-GDP-cobinamide + alpha-Ribazole => Cobamide coenzyme. Cobamide coenzyme + GMP <=> Adenosine-GDP-cobinamide + alpha-Ribazole (R05223, EC 2.7.8.26). Catalysed by adenosylcobinamide-GDP ribazoletransferase: KTO58_21970.

[Thiamine biosynthesis, prokaryotes, AIR (+ DXP/tyrosine) => TMP/TPP (module M00127, partly present)]
Step 1: Sulfur-carrier protein => Adenylyl-[sulfur-carrier protein]. Reaction R07459.
